# Sulfur relay system - Sphingomonas sp. LK11
KEGG pathway splk04122
Organism: Sphingomonas sp. LK11 (Prokaryotes > Bacteria > Alphaproteobacteria > Sphingomonas)
Projected from a reference pathway through KEGG orthologs, so not all of it need apply to this organism.
Class: Genetic Information Processing > Folding, sorting and degradation

[Interactions and regulation (reference wiring, genes placed by orthology)]
AV944_13720 [iscS]/AV944_13725 [iscS] activates AV944_16955 [TST].
AV944_10535 [moaD] binds AV944_06440 [moeB].
AV944_10535 [moaD] activates AV944_10540 [MOCS2B].
AV944_13720 [iscS]/AV944_13725 [iscS] activates AV944_06440 [moeB].

[Genes]
AV944_13720: aminotransferase [K04487; EC 2.8.1.7]
AV944_13725: aminotransferase [K04487; EC 2.8.1.7]
AV944_16955: hypothetical protein [K01011; EC 2.8.1.1, 2.8.1.2]
AV944_16365: tRNA(5-methylaminomethyl-2-thiouridylate)-methyltransferase [K00566; EC 2.8.1.13]
AV944_10540: molybdopterin synthase catalytic subunit [K03635; EC 2.8.1.12]
AV944_12515: cyclic pyranopterin phosphate synthase MoaA [K03639; EC 4.1.99.22]
AV944_10535: molybdopterin synthase sulfur carrier subunit [K03636]
AV944_06440: molybdopterin biosynthesis protein MoeB [K21029; EC 2.7.7.80]
moaC (AV944_12790): cyclic pyranopterin monophosphate synthase accessory protein [K03637; EC 4.6.1.17]
AV944_12150: molybdenum cofactor biosynthesis protein [K03638; EC 2.7.7.75]
